One subsystem of Path2Models BMID000000140828, a genome-scale metabolic model of Erwinia amylovora (strain CFBP1430): 1 reaction and 1 gene.
The model assigns no subsystems; reactions are grouped by the KEGG pathway of their KEGG reaction, so a group may be only a fragment of its pathway. Arrows are two-way because the pipeline did not curate directions.

- linoleate + 1-acylglycerophosphocholine <=> a 1,2-diacyl-sn-glycero-3-phosphocholine + H2O in the intracellular. Phosphatidylcholine 2-acylhydrolase (EC 3.1.1.4), encoded by EAMY_0197.

Subsystem: Linoleic acid metabolism